One subsystem of Oleispira_sp_MAG_04_testmultiplegenomes (TheMEMOLab/SalmonMicrobialGenomeAtlas_SMGA), a genome-scale metabolic model of an organism or community that the file does not name: 10 reactions and 10 genes.
The model file names no subsystems; reactions are grouped by the subsystem or pathway that their identifiers have in BiGG, VMH, KEGG or MetaCyc, so a group may be only a fragment of its pathway.

1. 2R 3S 3 methylmalate NAD plus oxidoreductase, EC 1.1.1.85
   CO2 + Nicotinamide adenine dinucleotide - reduced + 2-Oxobutanoate <-> Nicotinamide adenine dinucleotide + D-erythro-3-Methylmalate  (cytosol)
   Genes: Oleispira_sp._MAG_04__testmultiplegenomes.RAST.CDS.3288

2. acetyl CoA 3 methyl 2 oxobutanoate C acetyltransferase thioester hydrolysing carboxymethyl forming, EC 2.3.3.13, 4.1.3.12
   H2O + Acetyl-CoA + 3-Methyl-2-oxobutanoate -> H+ + Coenzyme A + 3-Carboxy-3-hydroxy-4-methylpentanoate  (cytosol)
   Genes: Oleispira_sp._MAG_04__testmultiplegenomes.RAST.CDS.692 or Oleispira_sp._MAG_04__testmultiplegenomes.RAST.CDS.1967

3. 2 Isopropylmalate hydro lyase, EC 4.2.1.33
   3-Carboxy-3-hydroxy-4-methylpentanoate <-> H2O + 2-Isopropylmaleate  (cytosol)
   Genes: Oleispira_sp._MAG_04__testmultiplegenomes.RAST.CDS.3289 or (Oleispira_sp._MAG_04__testmultiplegenomes.RAST.CDS.3289 and Oleispira_sp._MAG_04__testmultiplegenomes.RAST.CDS.3290) or Oleispira_sp._MAG_04__testmultiplegenomes.RAST.CDS.3290

4. 3 Isopropylmalate hydro lyase, EC 4.2.1.33
   3-Carboxy-2-hydroxy-4-methylpentanoate <-> H2O + 2-Isopropylmaleate  (cytosol)
   Genes: Oleispira_sp._MAG_04__testmultiplegenomes.RAST.CDS.3289 or (Oleispira_sp._MAG_04__testmultiplegenomes.RAST.CDS.3289 and Oleispira_sp._MAG_04__testmultiplegenomes.RAST.CDS.3290) or Oleispira_sp._MAG_04__testmultiplegenomes.RAST.CDS.3290

5. 3 Isopropylmalate NAD plus oxidoreductase, EC 1.1.1.85
   Nicotinamide adenine dinucleotide + 3-Carboxy-2-hydroxy-4-methylpentanoate <-> H+ + Nicotinamide adenine dinucleotide - reduced + 3-Carboxy-4-methyl-2-oxopentanoate  (cytosol)
   Genes: Oleispira_sp._MAG_04__testmultiplegenomes.RAST.CDS.3288

6. R01652
   H+ + 3-Carboxy-4-methyl-2-oxopentanoate -> CO2 + 4-Methyl-2-oxopentanoate  (cytosol)
   Genes: unknown gene

7. 2 3 Dihydroxy 3 methylbutanoate NADP plus oxidoreductase isomerizing, EC 1.1.1.86
   Nicotinamide adenine dinucleotide phosphate + (R)-2,3-Dihydroxy-3-methylbutanoate <-> H+ + Nicotinamide adenine dinucleotide phosphate - reduced + 2-Oxo-3-hydroxyisovalerate  (cytosol)
   Genes: Oleispira_sp._MAG_04__testmultiplegenomes.RAST.CDS.227

8. 2 3 Dihydroxy 3 methylpentanoate NADP plus oxidoreductase isomerizing, EC 1.1.1.86
   Nicotinamide adenine dinucleotide phosphate + (R)-2,3-Dihydroxy-3-methylpentanoate <-> H+ + Nicotinamide adenine dinucleotide phosphate - reduced + (R)-3-Hydroxy-3-methyl-2-oxopentanoate  (cytosol)
   Genes: Oleispira_sp._MAG_04__testmultiplegenomes.RAST.CDS.227

9. 2 3 Dihydroxy 3 methylpentanoate hydro lyase, EC 4.2.1.9
   (R)-2,3-Dihydroxy-3-methylpentanoate -> H2O + (S)-3-Methyl-2-oxopentanoate  (cytosol)
   Genes: Oleispira_sp._MAG_04__testmultiplegenomes.RAST.CDS.3051

10. pyruvate 2 oxobutanoate acetaldehydetransferase decarboxylating, EC 2.2.1.6
   H+ + Pyruvate + 2-Oxobutanoate -> CO2 + (S)-2-Aceto-2-hydroxybutanoate  (cytosol)
   Genes: (Oleispira_sp._MAG_04__testmultiplegenomes.RAST.CDS.1778 or Oleispira_sp._MAG_04__testmultiplegenomes.RAST.CDS.3608) or Oleispira_sp._MAG_04__testmultiplegenomes.RAST.CDS.3607

Genes: Oleispira_sp._MAG_04__testmultiplegenomes.RAST.CDS.3288, Oleispira_sp._MAG_04__testmultiplegenomes.RAST.CDS.692, Oleispira_sp._MAG_04__testmultiplegenomes.RAST.CDS.1967, Oleispira_sp._MAG_04__testmultiplegenomes.RAST.CDS.3289, Oleispira_sp._MAG_04__testmultiplegenomes.RAST.CDS.3290, Oleispira_sp._MAG_04__testmultiplegenomes.RAST.CDS.227, Oleispira_sp._MAG_04__testmultiplegenomes.RAST.CDS.3051, Oleispira_sp._MAG_04__testmultiplegenomes.RAST.CDS.1778, Oleispira_sp._MAG_04__testmultiplegenomes.RAST.CDS.3608, Oleispira_sp._MAG_04__testmultiplegenomes.RAST.CDS.3607

Subsystem: Valine, leucine and isoleucine biosynthesis